A KEGG organism pathway
Organism: Bordetella holmesii 44057 (Prokaryotes > Bacteria > Betaproteobacteria > Bordetella)
Derived from the reference map by orthology, which does not show that the pathway is active here.
Only part of this genome's gene assignments is listed here.

[Genes]
* rpoA (D558_1446): DNA-directed RNA polymerase subunit alpha [K03040; EC 2.7.7.6]
* rpoB (D558_1392): DNA-directed RNA polymerase subunit beta [K03043; EC 2.7.7.6]
* rpoC (D558_1393): DNA-directed RNA polymerase subunit beta' [K03046; EC 2.7.7.6]
* rpoZ (D558_3644): DNA-directed RNA polymerase subunit omega [K03060; EC 2.7.7.6]

Name of this pathway: RNA polymerase - Bordetella holmesii 44057
KEGG pathway bhm03020
Class: Genetic Information Processing > Transcription
